One subsystem of Parabacteroides distasonis ATCC 8503 (medlocklab/iterative_pfba), a genome-scale metabolic model of Parabacteroides distasonis ATCC 8503: 18 reactions and 13 genes.
The model file names no subsystems; reactions are grouped by the subsystem or pathway that their identifiers have in BiGG, VMH, KEGG or MetaCyc, so a group may be only a fragment of its pathway.

- H2O + Phosphoenolpyruvate + D-Arabinose5-phosphate => Phosphate + 3-Deoxy-D-manno-octulosonate8-phosphate in the cytosol. phosphoenolpyruvate:D-arabinose-5-phosphate C-(1-carboxyvinyl)transferase (phosphate-hydrolysing, 2-carboxy-2-oxoethyl-forming) (EC 2.5.1.55, 4.1.2.16), encoded by 435591_._13_._peg_._277.
- H2O + 3-Deoxy-D-manno-octulosonate8-phosphate => Phosphate + KDO in the cytosol. 3-Deoxy-D-manno-octulosonate-8-phosphate 8-phosphohydrolase (EC 3.1.3.45), encoded by 435591_._13_._peg_._161.
- CTP + KDO => PPi + H+ + CMP-KDO in the cytosol. CTP:3-deoxy-D-manno-octulosonate cytidylyltransferase (EC 2.7.7.38), encoded by 435591_._13_._peg_._2607 or 435591_._13_._peg_._508 or 435591_._13_._peg_._1837.
- Lipid IV(A) + CMP-KDO => H+ + KDO-lipid IV(A) + CMP in the cytosol. CMP-3-deoxy-D-manno-oct-2-ulosonate:lipid IVA 3-deoxy-D-manno-oct-2-ulosonate transferase (EC 2.4.99.12), no gene assigned.
- CMP-KDO + KDO-lipid IV(A) => CMP + kdo2-lipid iva + H+ in the cytosol. CMP-3-deoxy-D-manno-oct-2-ulosonate:(KDO)-lipid IVA 3-deoxy-D-manno-oct-2-ulosonate transferase (EC 2.4.99.13), no gene assigned.
- kdo2-lipid iva + Dodecanoyl-ACP => Lauroyl-KDO2-lipid IV(A) + ACP in the cytosol. Endotoxin Synthesis (lauroyl transferase) (EC 2.3.1.-, 2.3.1.241), encoded by 435591_._13_._peg_._43.
- Myristoyl-ACP + Lauroyl-KDO2-lipid IV(A) => ACP + kdo2-lipid a in the cytosol. Endotoxin Synthesis (myristoyl transferase) (EC 2.3.1.-), no gene assigned.
- UDP-N-acetylglucosamine + H+ + HMA => UDP-3-O-(beta-hydroxymyristoyl)-N-acetylglucosamine + ACP in the cytosol. (R)-3-Hydroxytetradecanoly-[acyl-carrier-protein]:UDP-N-acetyl-glucosamine 3-O-(3-hydroxytetradecanoyl)transferase (EC 2.3.1.129), encoded by 435591_._13_._peg_._2091 or 435591_._13_._peg_._374.
- H2O + UDP-3-O-(beta-hydroxymyristoyl)-N-acetylglucosamine <=> Acetate + UDP-3-O-(beta-hydroxymyristoyl)-D-glucosamine in the cytosol. UDP-3-O-[(3R)-3-hydroxymyristoyl]-N-acetylglucosamine amidohydrolase (EC 3.5.1.108), encoded by 435591_._13_._peg_._2090.
- UDP-3-O-(beta-hydroxymyristoyl)-D-glucosamine + HMA => UDP-2,3-bis(3-hydroxytetradecanoyl)glucosamine + ACP in the cytosol. (3R)-3-hydroxymyristoyl-[acyl-carrier protein]:UDP-3-O-[(3R)-3-hydroxymyristoyl]-alpha-D-glucosamine N-acetyltransferase (EC 2.3.1.191), encoded by 435591_._13_._peg_._2089.
- UDP-2,3-bis(3-hydroxytetradecanoyl)glucosamine + Lipid X <=> UDP + Lipid A disaccharide in the cytosol. UDP-2,3-bis(3-hydroxytetradecanoyl)glucosamine:2,3-bis-(3-hydroxytetradecanoyl)-alpha-D-glucosaminyl-1-phosphate 2,3-bis(3-hydroxytetradecanoyl)-glucosaminyltransferase (EC 2.4.1.182), encoded by 435591_._13_._peg_._2612.
- ATP + Lipid A disaccharide <=> ADP + H+ + Lipid IV(A) in the cytosol. ATP:2,3,2',3'-tetrakis(3-hydroxytetradecanoyl)-D-glucosaminyl-beta-D-1,6-glucosaminyl-alpha-phosphate 4-O'-phosphotransferase (EC 2.7.1.130), encoded by 435591_._13_._peg_._3892.
- H2O + UDP-2,3-bis(3-hydroxytetradecanoyl)glucosamine => 2 H+ + UMP + Lipid X in the cytosol. UDP-2,3-bis[(3R)-3-hydroxymyristoyl]-alpha-D-glucosamine 2,3-bis[(3R)-3-hydroxymyristoyl]-beta-D-glucosaminyl 1-phosphate phosphohydrolase (EC 3.6.1.54), encoded by 435591_._13_._peg_._2569.
- Sedoheptulose7-phosphate => D-Glycero-D-manno-heptose7-phosphate in the cytosol. D-glycero-beta-D-manno-heptose-7-phosphate aldose-ketose-isomerase (EC 5.3.1.28), no gene assigned.
- D-Glycero-D-manno-heptose7-phosphate + ATP => ADP + H+ + D-Glycero-D-manno-heptose1-7-bisphosphate in the cytosol. ATP:D-glycero-beta-D-manno-heptose 7-phosphate 1-phosphotransferase (EC 2.7.1.167), no gene assigned.
- D-Glycero-D-manno-heptose1-7-bisphosphate + H2O => D-Glycero-D-manno-heptose1-phosphate + Phosphate in the cytosol. D-glycero-beta-D-manno-heptose 1,7-bisphosphate 7-phosphohydrolase (EC 3.1.3.82), no gene assigned.
- D-Glycero-D-manno-heptose1-phosphate + ATP => PPi + ADP-D-glycero-D-manno-heptose in the cytosol. ATP:D-glycero-beta-D-manno-heptose 1-phosphate adenylyltransferase (EC 2.7.7.70), no gene assigned.
- ADP-D-glycero-D-manno-heptose => ADP-L-glycero-D-manno-heptose in the cytosol. ADP-D-glycero-D-manno-heptose 6-epimerase (EC 5.1.3.20), no gene assigned.

Subsystem: Lipopolysaccharide biosynthesis